One subsystem of bin_002 (David-Lee86/min-com-choc), a genome-scale metabolic model of an organism or community that the file does not name: 4 reactions and 7 genes.

1. R06088
   sucrose + H2O → β-D-fructofuranose + D-glucopyranose  (cytosol)
   Genes: bin_002_contig13_309345_310889_-

2. ATP:D-fructose 6-phosphotransferase
   β-D-fructofuranose + ATP → H+ + β-D-fructofuranose 6-phosphate + ADP  (cytosol)
   Genes: (bin_002_contig13_315320_316018_+) or (bin_002_contig13_316015_316185_+) or (bin_002_contig22_25799_26662_+)

3. beta-D-Glucose 6-phosphate ketol-isomerase
   α-D-glucose 6-phosphate ⇌ β-D-fructofuranose 6-phosphate  (cytosol)
   Genes: bin_002_contig24_226309_227661_+

4. ATP:D-glucose 6-phosphotransferase
   D-glucopyranose + ATP → D-glucopyranose 6-phosphate + ADP + H+  (cytosol)
   Genes: (bin_002_contig19_138196_139083_-) or (bin_002_contig18_207481_208443_-)

Subsystem: sucrose degradation III (sucrose invertase)